AGORA 1.03 Streptococcus vestibularis F0396: Purine catabolism
Organism: Streptococcus vestibularis F0396
10 reactions and 8 genes.

1. 5aizc decarboxylase
   5-amino-1-(5-phospho-D-ribosyl)imidazole-4-carboxylate + H+ → 5-amino-1-(5-phospho-D-ribosyl)imidazole + CO2  (cytosol)
   Genes: (g.3655.peg.728 and g.3655.peg.468) or g.3655.peg.468 or g.3655.peg.728

2. Adenosine Deaminase, EC 3.5.4.4
   Adenosine + H2O + H+ → Inosine + Ammonium  (cytosol)
   Genes: g.3655.peg.689

3. Purine-Nucleoside Phosphorylase (Inosine), EC 2.4.2.1, 2.4.2.15
   Inosine + phosphate ⇌ Hypoxanthine + alpha-D-Ribose 1-phosphate  (cytosol)
   Genes: g.3655.peg.1225 or g.3655.peg.1543

4. Purine-Nucleoside Phosphorylase (Deoxyinosine), EC 2.4.2.1, 2.4.2.4
   Deoxyinosine + phosphate ⇌ 2-Deoxy-D-ribose 1-phosphate + Hypoxanthine  (cytosol)
   Genes: g.3655.peg.1225 or g.3655.peg.1543

5. Purine-Nucleoside Phosphorylase (Deoxyadenosine), EC 2.4.2.1
   2-deoxyadenosine + phosphate ⇌ 2-Deoxy-D-ribose 1-phosphate + Adenine  (cytosol)
   Genes: g.3655.peg.1543 or g.3655.peg.1225

6. Purine-Nucleoside Phosphorylase (Deoxyguanosine), EC 2.4.2.1, 2.4.2.4
   Deoxyguanosine + phosphate ⇌ 2-Deoxy-D-ribose 1-phosphate + Guanine  (cytosol)
   Genes: g.3655.peg.1543 or g.3655.peg.1225

7. Guanine Deaminase, EC 3.5.4.3
   Guanine + H2O + H+ → Ammonium + Xanthine  (cytosol)
   Genes: g.3655.peg.689

8. xanthine phosphoribosyltransferase, EC 2.4.2.22, 2.4.2.8
   5-Phospho-alpha-D-ribose 1-diphosphate + Xanthine → Diphosphate + Xanthosine 5-phosphate  (cytosol)
   Genes: g.3655.peg.723 or g.3655.peg.916

9. Purine-Nucleoside Phosphorylase (Guanosine), EC 2.4.2.1, 2.4.2.15
   Guanosine + phosphate ⇌ Guanine + alpha-D-Ribose 1-phosphate  (cytosol)
   Genes: g.3655.peg.1543 or g.3655.peg.1225

10. 5-Nucleotidase (IMP), EC 3.1.3.5, 3.1.3.99
   H2O + IMP → Inosine + phosphate  (cytosol)
   Genes: g.3655.peg.1276

Genes: g.3655.peg.728, g.3655.peg.468, g.3655.peg.689, g.3655.peg.1276, g.3655.peg.1543, g.3655.peg.1225, g.3655.peg.723, g.3655.peg.916